Cardiolipin Biosynthesis CL(a-13:0/i-15:0/18:2(9Z,11Z)/i-21:0)[rac] (SMP0396066)

Organism: Homo sapiens
Category: Metabolite Pathway / Metabolic

Summary:
Cardiolipin (CL) is an important component of the inner mitochondrial membrane where it constitutes about 20% of the total lipid composition. It is essential for the optimal function of numerous enzymes that are involved in mitochondrial energy metabolism (Wikipedia). Cardiolipin biosynthesis occurs mainly in the mitochondria, but there also exists an alternative synthesis route for CDP-diacylglycerol that takes place in the endoplasmic reticulum. This second route may supplement this pathway. All membrane-localized enzymes are coloured dark green in the image. First, dihydroxyacetone phosphate (or glycerone phosphate) from glycolysis is used by the cytosolic enzyme glycerol-3-phosphate dehydrogenase [NAD(+)] to synthesize sn-glycerol 3-phosphate. Second, the mitochondrial outer membrane enzyme glycerol-3-phosphate acyltransferase esterifies an acyl-group to the sn-1 position of sn-glycerol 3-phosphate to form 1-acyl-sn-glycerol 3-phosphate (lysophosphatidic acid or LPA). Third, the enzyme 1-acyl-sn-glycerol-3-phosphate acyltransferase converts LPA into phosphatidic acid (PA or 1,2-diacyl-sn-glycerol 3-phosphate) by esterifying an acyl-group to the sn-2 position of the glycerol backbone. PA is then transferred to the inner mitochondrial membrane to continue cardiolipin synthesis. Fourth, magnesium-dependent phosphatidate cytidylyltransferase catalyzes the conversion of PA into CDP-diacylglycerol. Fifth, CDP-diacylglycerol--glycerol-3-phosphate 3-phosphatidyltransferase synthesizes phosphatidylglycerophosphate (PGP). Sixth, phosphatidylglycerophosphatase and protein-tyrosine phosphatase dephosphorylates PGP to form phosphatidylglycerol (PG). Last, cardiolipin synthase catalyzes the synthesis of cardiolipin by transferring a phosphatidyl group from a second CDP-diacylglycerol to PG. It requires a divalent metal cation cofactor.

Reactions among these elements:
1. Dihydroxyacetone phosphate + NADH => Glycerol 3-phosphate + NAD; catalysed by Glycerol-3-phosphate dehydrogenase [NAD(+)], cytoplasmic (GPD1)
2. Anteisotridecanoyl-CoA + Glycerol 3-phosphate => Coenzyme A + LysoPA(a-13:0/0:0); catalysed by Glycerol-3-phosphate acyltransferase (GPAM)
3. LysoPA(a-13:0/0:0) + Isopentadecanoyl-CoA => PA(a-13:0/i-15:0) + Coenzyme A; catalysed by 1-Acyl-sn-glycerol-3-phosphate acyltransferase epsilon (AGPAT5)
4. Cytidine triphosphate + PA(a-13:0/i-15:0) => Pyrophosphate + CDP-DG(a-13:0/i-15:0); catalysed by Phosphatidate cytidylyltransferase 2 (CDS2)
5. CDP-DG(a-13:0/i-15:0) + Glycerol 3-phosphate => PGP(a-13:0/i-15:0) + Cytidine monophosphate; catalysed by CDP-diacylglycerol--glycerol-3-phosphate 3-phosphatidyltransferase, mitochondrial (PGS1)

Proteins:
Glycerol-3-phosphate dehydrogenase [NAD(+)], cytoplasmic (GPD1, P21695); 1-Acyl-sn-glycerol-3-phosphate acyltransferase epsilon (AGPAT5, Q9NUQ2); Phosphatidate cytidylyltransferase 2 (CDS2, O95674); CDP-diacylglycerol--glycerol-3-phosphate 3-phosphatidyltransferase, mitochondrial (PGS1, Q32NB8); Phosphatidylglycerophosphatase and protein-tyrosine phosphatase 1 (PTPMT1, Q8WUK0); Cardiolipin synthase (CRLS1, Q9UJA2); Glycerol-3-phosphate acyltransferase

Genes in the diagram:
GPAM

Metabolites:
Anteisotridecanoyl-CoA; CDP-DG(18:2(9Z,11Z)/i-21:0); CDP-DG(a-13:0/i-15:0); Coenzyme A; Cytidine monophosphate; Cytidine triphosphate; Dihydroxyacetone phosphate; Glycerol 3-phosphate; Hydrogen Ion; Isopentadecanoyl-CoA; LysoPA(a-13:0/0:0); NAD; NADH; PA(a-13:0/i-15:0); PG(16:0/16:0); PGP(a-13:0/i-15:0); Phosphate; Pyrophosphate; Water

References:
PMID 16678169, PMID 21173190, PMID 22409430, PMID 16460752, PMID 24549054, PMID 7772607, PMID 14702039, PMID 17974005